One subsystem of M8_S152.asm1 (Gibbons-Lab/2023_cdiff_venturelli), a genome-scale metabolic model of an organism or community that the file does not name: 7 reactions and 9 genes.
The model file names no subsystems; reactions are grouped by the subsystem or pathway that their identifiers have in BiGG, VMH, KEGG or MetaCyc, so a group may be only a fragment of its pathway.

1. Aconitase (half-reaction A, Citrate hydro-lyase), EC 4.2.1.3
   Citrate <-> Cis-Aconitate + H2O  (cytosol)
   Genes: M8_S152_k141_27_41
   Rhea 10228, 10229; KEGG R01325; MetaNetX MNXR95386

2. Aconitase (half-reaction B, Isocitrate hydro-lyase), EC 4.2.1.3
   Cis-Aconitate + H2O <-> Isocitrate  (cytosol)
   Genes: M8_S152_k141_27_41
   Rhea 22144, 22145; KEGG R01900; MetaNetX MNXR95387

3. Isocitrate dehydrogenase (NADP), EC 1.1.1.42
   Isocitrate + Nicotinamide adenine dinucleotide phosphate <-> 2-Oxoglutarate + CO2 + Nicotinamide adenine dinucleotide phosphate - reduced  (cytosol)
   Genes: M8_S152_k141_27_40
   Rhea 19629, 19630; KEGG R00267; MetaNetX MNXR100781

4. 2-Oxogluterate dehydrogenase, EC 1.2.1.52, 1.2.4.2, 1.8.1.4, 2.3.1.61
   2-Oxoglutarate + Coenzyme A + Nicotinamide adenine dinucleotide -> CO2 + Nicotinamide adenine dinucleotide - reduced + Succinyl-CoA  (cytosol)
   Genes: M8_S152_k141_102_21 and M8_S152_k141_19_35
   Rhea 27786, 27787; KEGG R08549; MetaNetX MNXR95655

5. Succinyl-CoA synthetase (ADP-forming), EC 6.2.1.5
   ATP + Coenzyme A + Succinate <-> ADP + Phosphate + Succinyl-CoA  (cytosol)
   Genes: M8_S152_k141_123_183
   Rhea 17661, 17662; KEGG R00405; MetaNetX MNXR104635

6. Fumarase, EC 4.2.1.2
   Fumarate + H2O <-> L-Malate  (cytosol)
   Genes: M8_S152_k141_154_32 and M8_S152_k141_154_33
   Rhea 12460, 12461; KEGG R01082; MetaNetX MNXR99705

7. Malate dehydrogenase, EC 1.1.1.299, 1.1.1.37
   L-Malate + Nicotinamide adenine dinucleotide <-> H+ + Nicotinamide adenine dinucleotide - reduced + Oxaloacetate  (cytosol)
   Genes: M8_S152_k141_147_47 or M8_S152_k141_159_133
   Rhea 21432, 21433; KEGG R00342; MetaNetX MNXR101439

Genes: M8_S152_k141_27_41, M8_S152_k141_102_21, M8_S152_k141_19_35, M8_S152_k141_154_32, M8_S152_k141_154_33, M8_S152_k141_27_40, M8_S152_k141_147_47, M8_S152_k141_159_133, M8_S152_k141_123_183

Subsystem: Citric Acid Cycle